Novobiocin biosynthesis - Bacillus subtilis subsp. spizizenii W23
KEGG pathway bss00401
Organism: Bacillus subtilis subsp. spizizenii W23 (Prokaryotes > Bacteria > Bacilli > Bacillus)
The steps and any description are KEGG's general ones. This genome's genes are matched to them by orthology.
Class: Metabolism > Biosynthesis of other secondary metabolites

[Reactions]
- L-Tyrosine <=> 3-(4-Hydroxyphenyl)pyruvate. L-Tyrosine + 2-Oxoglutarate <=> 3-(4-Hydroxyphenyl)pyruvate + L-Glutamate (R00734, EC 2.6.1.1, 2.6.1.9). Catalysed by aspartate aminotransferase: aspB (BSUW23_10970); histidinol-phosphate aminotransferase: hisC (BSUW23_11095); aspartate aminotransferase: yhdR (BSUW23_04840).
- Prephenate => 3-(4-Hydroxyphenyl)pyruvate. Prephenate + NAD+ <=> 3-(4-Hydroxyphenyl)pyruvate + CO2 + NADH + H+ (R01728, EC 1.3.1.12). Catalysed by prephenate dehydrogenase: tyrA (BSUW23_11090).
